One subsystem of AGORA2 Mycobacterium abscessus 4S 0303, a genome-scale metabolic model of Mycobacterium abscessus 4S 0303, version 2.01: 23 reactions and 31 genes.
Reactions are grouped by the subsystem they have in other AGORA2 strains.

1. 5-deoxyadenosine nuclosidase
   5-Deoxyadenosine + Water → 5-deoxyribose + Adenine  (cytoplasm)

2. acetylglutamate kinase, EC 2.7.2.8
   N-acetyl-L-glutamate(2-) + ATP → N-acetyl-L-gamma-glutamyl phosphate(3-) + ADP  (cytoplasm)
   Genes: 1001722.3.98_19_1.peg

3. Trans-aconitate methyltransferase, EC 2.1.1.144
   trans-Aconitate + S-Adenosyl-L-methionine → E-3-carboxy-2-pentenedioate 6-methyl ester + S-Adenosyl-L-homocysteine  (cytoplasm)
   Genes: HJ81_RS10710

4. acetylornithine transaminase, EC 2.6.1.11
   N(2)-acetyl-L-ornithine + 2-Oxoglutarate ⇌ 2-acetamido-5-oxopentanoate + L-glutamate  (cytoplasm)
   Genes: 1001722.3.99_7.peg

5. glutamate 5-kinase, EC 2.7.2.11
   ATP + L-glutamate → ADP + L-Glutamate 5-phosphate  (cytoplasm)
   Genes: 1001722.3.1877.peg

6. Glutamate-5-semialdehyde dehydrogenase, reversible, EC 1.2.1.41
   L-Glutamate 5-phosphate + proton + Nicotinamide adenine dinucleotide phosphate - reduced ⇌ L-Glutamate 5-semialdehyde + Nicotinamide adenine dinucleotide phosphate + hydrogenphosphate  (cytoplasm)
   Genes: 1001722.3.1883.peg

7. allophanate hydrolase, EC 3.5.1.54
   Allophanate + Water + 3 proton → 2 Carbon dioxide + 2 Ammonium  (cytoplasm)
   Genes: HJ81_RS14145 or (HJ81_RS02645 and HJ81_RS02650)

8. amidase, EC 3.5.1.4
   4-Guanidinobutanamide + Water → 4-Guanidinobutanoate + Ammonium  (cytoplasm)
   Genes: HJ81_RS10840 or HJ81_RS12125

9. amidase, EC 3.5.1.4
   Water + 2-Phenylacetamide → Ammonium + phenylacetate  (cytoplasm)
   Genes: HJ81_RS12125 or HJ81_RS10840

10. amidase, EC 3.5.1.4
   Acetamide + Water → Acetate + Ammonium  (cytoplasm)
   Genes: HJ81_RS12125 or HJ81_RS10840

11. amidase, EC 3.5.1.4
   Acrylamide + Water → acrylate + Ammonium  (cytoplasm)
   Genes: HJ81_RS12125 or HJ81_RS10840

12. Arginine deiminase, EC 3.5.3.6
   L-arginine + Water → L-citrulline + Ammonium  (cytoplasm)
   Genes: HJ81_RS16310

13. arginine decarboxylase, EC 4.1.1.19
   L-arginine + proton → agmatinium(2+) + Carbon dioxide  (cytoplasm)
   Genes: HJ81_RS12220

14. Agmantine deiminase, EC 3.5.3.12
   agmatinium(2+) + Water → N-Carbamoylputrescine + Ammonium  (cytoplasm)
   Genes: HJ81_RS18575 or HJ81_RS12130 or HJ81_RS19635

15. L-Erythro-4-Hydroxyglutamate:2-Oxoglutarate Aminotransferase, EC 2.6.1.1
   2-Oxoglutarate + erythro-4-hydroxy-L-glutamate(1-) → 4-hydroxy-2-oxoglutarate(2-) + L-glutamate  (cytoplasm)
   Genes: HJ81_RS21260 or HJ81_RS08020 or HJ81_RS17410 or HJ81_RS15160 or HJ81_RS06820

16. 5-Methylthioadenosine Phosphorylase, EC 2.4.2.28
   5-Methylthioadenosine + hydrogenphosphate → 5-Methylthio-5-deoxy-D-ribose 1-phosphate + Adenine  (cytoplasm)
   Genes: HJ81_RS04965

17. 5-methylthioribose kinase, EC 2.7.1.100
   5-Methylthio-D-ribose + ATP → 5-Methylthio-5-deoxy-D-ribose 1-phosphate + ADP + proton  (cytoplasm)
   Genes: HJ81_RS20835

18. ornithine transaminase, EC 2.6.1.13
   2-Oxoglutarate + Ornithine → L-Glutamate 5-semialdehyde + L-glutamate  (cytoplasm)
   Genes: HJ81_RS05565

19. L-ProlineNADP+ 5-oxidoreductase, EC 1.5.1.2
   Nicotinamide adenine dinucleotide phosphate + L-proline ⇌ 1-Pyrroline-5-carboxylate + 2 proton + Nicotinamide adenine dinucleotide phosphate - reduced  (cytoplasm)
   Genes: HJ81_RS04725

20. L-ProlineNAD+ 5-Oxidoreductase, EC 1.5.1.2, 1.5.99.8
   Nicotinamide adenine dinucleotide + L-proline → 1-Pyrroline-5-carboxylate + 2 proton + Nicotinamide adenine dinucleotide - reduced  (cytoplasm)
   Genes: HJ81_RS04725

21. Proline Dehydrogenase, EC 1.5.-.-, 1.5.99.8
   Flavin adenine dinucleotide oxidized + L-proline → 1-Pyrroline-5-carboxylate + Flavin adenine dinucleotide reduced + proton  (cytoplasm)
   Genes: HJ81_RS15270

22. Proline dehydrogenase (trans-4-Hydroxy-L-proline), EC 1.5.99.8
   trans-4-hydroxy-L-proline + Flavin adenine dinucleotide oxidized ⇌ L-1-Pyrroline-3-hydroxy-5-carboxylate + Flavin adenine dinucleotide reduced + proton  (cytoplasm)
   Genes: HJ81_RS15270

23. urease, EC 3.5.1.5
   Water + 2 proton + Urea → Carbon dioxide + 2 Ammonium  (cytoplasm)
   Genes: (HJ81_RS22945 and HJ81_RS22940 and HJ81_RS22950) or (HJ81_RS22955 and HJ81_RS22965 and HJ81_RS22960 and unknown gene)

Subsystem: Arginine and proline metabolism